Riboflavin metabolism in Bacteroides cellulosilyticus DSM 14838
Subsystem of . (ModelSEED/MicrobiomeNotebooks), a genome-scale metabolic model of Bacteroides cellulosilyticus DSM 14838. It holds 10 reactions and 5 genes.
The model file names no subsystems; reactions are grouped by the subsystem or pathway that their identifiers have in BiGG, VMH, KEGG or MetaCyc, so a group may be only a fragment of its pathway.

1. D-ribulose 5-phosphate formate-lyase (L-3,4-dihydroxybutan-2-one 4-phosphate-forming) (rxn05040_c0), EC 4.1.99.12
   D-Ribulose5-phosphate => Formate + H+ + 3-4-dihydroxy-2-butanone4-phosphate  (cytosol)
   Genes: EHKDKA_01675

2. 5-amino-6-(D-ribitylamino)uracil butanedionetransferase (rxn03080_c0), EC 2.5.1.78
   4--1-D-Ribitylamino-5-aminouracil + 3-4-dihydroxy-2-butanone4-phosphate => 2 H2O + Phosphate + H+ + 6-7-Dimethyl-8--1-D-ribityllumazine  (cytosol)
   Genes: EHKDKA_12270

3. 6,7-Dimethyl-8-(1-D-ribityl)lumazine:6,7-dimethyl-8-(1-D-ribityl)lumazine 2,3-butanediyltransferase (rxn00048_c0), EC 2.5.1.9
   H+ + 2 6-7-Dimethyl-8--1-D-ribityllumazine => Riboflavin + 4--1-D-Ribitylamino-5-aminouracil  (cytosol)
   Genes: EHKDKA_17100

4. ATP:riboflavin 5'-phosphotransferase (rxn00392_c0), EC 2.7.1.26
   ATP + Riboflavin <=> ADP + FMN + H+  (cytosol)
   Genes: EHKDKA_07975

5. ATP:FMN adenylyltransferase (rxn00122_c0), EC 2.7.7.2
   ATP + FMN => PPi + FAD  (cytosol)
   Genes: EHKDKA_07975

6. GTP 7,8-8,9-dihydrolase (diphosphate-forming) (rxn00300_c0), EC 3.5.4.25
   3 H2O + GTP => PPi + Formate + 3 H+ + 2,5-Diamino-6-(5'-phosphoribosylamino)-4-pyrimidineone  (cytosol)
   Genes: EHKDKA_01675

7. 2,5-Diamino-6-hydroxy-4-(5-phosphoribosylamino)-pyrimidine 2-aminohydrolase (rxn02475_c0), EC 3.5.4.26
   H2O + H+ + 2,5-Diamino-6-(5'-phosphoribosylamino)-4-pyrimidineone => NH3 + 5-Amino-6--5-phosphoribosylaminouracil  (cytosol)
   Genes: EHKDKA_02455

8. 5-amino-6-(5-phosphoribitylamino)uracil:NADP+ 1'-oxidoreductase (rxn02474_c0), EC 1.1.1.193
   NADP + 5-Amino-6--5-phosphoribitylaminouracil <=> NADPH + H+ + 5-Amino-6--5-phosphoribosylaminouracil  (cytosol)
   Genes: EHKDKA_02455

9. 2,5-diamino-6-ribitylamino-4(3H)-pyrimidinone 5'-phosphate deaminase (rxn10506_c0), EC 3.5.4.-
   H2O + H+ + 2,5-diamino-6-ribitylamino-4(3H)-pyrimidinone 5'-phosphate => NH3 + 5-Amino-6--5-phosphoribitylaminouracil  (cytosol)
   Genes: EHKDKA_02455

10. pyrimidine phosphatase (rxn05039_c0), EC 3.1.3.-, 3.1.3.104
   H2O + 5-Amino-6--5-phosphoribitylaminouracil => Phosphate + 4--1-D-Ribitylamino-5-aminouracil  (cytosol)